Glycolysis / Gluconeogenesis in Thermococcus barophilus (strain DSM 11836 / MP)
Subsystem of Path2Models BMID000000140688, a genome-scale metabolic model of Thermococcus barophilus (strain DSM 11836 / MP). It holds 39 reactions and 66 genes.
The model assigns no subsystems; reactions are grouped by the KEGG pathway of their KEGG reaction, so a group may be only a fragment of its pathway. Arrows are two-way because the pipeline did not curate directions.

1. D-fructose-1,6-bisphosphate D-glyceraldehyde-3-phosphate-lyase (glycerone-phosphate-forming), EC 4.1.2.13
   D-fructofuranose 1,6-bisphosphate(4-) <=> D-glyceraldehyde 3-phosphate + glycerone phosphate  (intracellular)
   Genes: fba or fbp or MetaCyc_GH3I_303_MONOMER

2. D-glyceraldehyde-3-phosphate aldose-ketose-isomerase, EC 5.3.1.1
   glycerone phosphate <=> D-glyceraldehyde 3-phosphate  (intracellular)
   Genes: tpiA or MetaCyc_GH3I_1872_MONOMER

3. D-glyceraldehyde-3-phosphate:NAD+ oxidoreductase (phosphorylating), EC 1.2.1.12, 1.2.1.13, 1.2.1.59
   H(+) + NADH(2-) + 3-phosphonato-D-glyceroyl phosphate(4-) <=> D-glyceraldehyde 3-phosphate + NAD(+) + phosphate  (intracellular)
   Genes: TERMP_RS02270

4. D-glyceraldehyde-3-phosphate:NADP+ oxidoreductase (phosphorylating), EC 1.2.1.13, 1.2.1.59
   H(+) + 3-phosphonato-D-glyceroyl phosphate(4-) + NADPH <=> NADP(+) + D-glyceraldehyde 3-phosphate + phosphate  (intracellular)
   Genes: TERMP_RS02270 or MetaCyc_GH3I_468_MONOMER

5. D-glyceraldehyde-3-phosphate:ferredoxin oxidoreductase, EC 1.2.7.5, 1.2.7.6
   2 H(+) + 3-phospho-D-glycerate + 2 reduced ferredoxin <=> 2 oxidized ferredoxin + H2O + D-glyceraldehyde 3-phosphate  (intracellular)
   Genes: gor or for or TERMP_RS06575 or TERMP_RS10620 or MetaCyc_GH3I_1871_MONOMER

6. D-glyceraldehyde 3-phosphate:NADP+ oxidoreductase, EC 1.2.1.9
   H2O + NADP(+) + D-glyceraldehyde 3-phosphate <=> 2 H(+) + 3-phospho-D-glycerate + NADPH  (intracellular)
   Genes: for or TERMP_RS06575 or gor or TERMP_RS10620 or MetaCyc_GH3I_468_MONOMER

7. 2-Phospho-D-glycerate 2,3-phosphomutase, EC 5.4.2.1, 5.4.2.4
   3-phospho-D-glycerate <=> 2-phospho-D-glycerate  (intracellular)
   Genes: TERMP_RS00255 or TERMP_RS06315 or MetaCyc_GH3I_53_MONOMER or MetaCyc_GH3I_1302_MONOMER

8. 2-phospho-D-glycerate hydro-lyase (phosphoenolpyruvate-forming), EC 4.2.1.11
   H2O + phosphoenolpyruvate <=> 2-phospho-D-glycerate  (intracellular)
   Genes: TERMP_RS00675 or eno or MetaCyc_GH3I_139_MONOMER or MetaCyc_GH3I_1577_MONOMER

9. ATP:3-phospho-D-glycerate 1-phosphotransferase, EC 2.7.2.3
   3-phosphonato-D-glyceroyl phosphate(4-) + ADP <=> 3-phospho-D-glycerate + ATP  (intracellular)
   Genes: TERMP_RS05900 or MetaCyc_GH3I_1212_MONOMER

10. pyruvate:ferredoxin 2-oxidoreductase (CoA-acetylating), EC 1.2.7.-, 1.2.7.1
   H(+) + CO(2) + reduced ferredoxin + acetyl-CoA(4-) <=> CoA + oxidized ferredoxin + pyruvate  (intracellular)
   Genes: porB or porA or porD or TERMP_RS07715 or porA or TERMP_RS07730 or MetaCyc_GH3I_1587_MONOMER or MetaCyc_GH3I_1588_MONOMER or MetaCyc_GH3I_1589_MONOMER or MetaCyc_GH3I_1593_MONOMER

11. ATP:pyruvate 2-O-phosphotransferase, EC 2.7.1.40
   pyruvate + ATP <=> H(+) + ADP + phosphoenolpyruvate  (intracellular)
   Genes: pyk or ndk or ppsA or MetaCyc_GH3I_790_MONOMER

12. GTP:oxaloacetate carboxy-lyase (adding GTP;phosphoenolpyruvate-forming), EC 4.1.1.32
   H(+) + oxaloacetate + GTP <=> CO(2) + GDP(2-) + phosphoenolpyruvate  (intracellular)
   Genes: TERMP_RS01010 or ppcA or MetaCyc_GH3I_211_MONOMER or MetaCyc_GH3I_1789_MONOMER

13. ITP:oxaloacetate carboxy-lyase (adding ITP; phosphoenolpyruvate-forming), EC 4.1.1.32, 4.1.1.49
   H(+) + CO(2) + phosphoenolpyruvate + IDP <=> ITP(3-) + oxaloacetate  (intracellular)
   Genes: TERMP_RS01010 or ppcA

14. ATP:oxaloacetate carboxy-lyase (transphosphorylating;phosphoenolpyruvate-forming), EC 4.1.1.49
   CO(2) + ADP + phosphoenolpyruvate <=> ATP + oxaloacetate  (intracellular)
   Genes: TERMP_RS01010 or ppcA or MetaCyc_GH3I_211_MONOMER or MetaCyc_GH3I_1789_MONOMER

15. pyruvate:thiamin diphosphate acetaldehydetransferase (decarboxylating), EC 1.2.4.1, 2.2.1.6, 4.1.1.1
   H(+) + H(+) + pyruvate + Thiamine diphosphate <=> CO(2) + 2-Hydroxyethyl-ThPP  (intracellular)
   Genes: porB or porA or porD or TERMP_RS07715 or porA or TERMP_RS07730

16. R03270, EC 1.2.4.1
   H(+) + [Dihydrolipoyllysine-residue acetyltransferase] S-acetyldihydrolipoyllysine + Thiamine diphosphate <=> 2-Hydroxyethyl-ThPP + Enzyme N6-(lipoyl)lysine  (intracellular)
   Genes: porB or porA or porD or TERMP_RS07715 or porA or TERMP_RS07730

17. enzyme N6-(dihydrolipoyl)lysine:NAD+ oxidoreductase, EC 1.8.1.4
   H(+) + NADH(2-) + Enzyme N6-(lipoyl)lysine <=> dihydrolipoylprotein + NAD(+)  (intracellular)
   Genes: TERMP_RS01750 or TERMP_RS01755 or TERMP_RS03040 or TERMP_RS03045 or TERMP_RS03050 or TERMP_RS03055 or TERMP_RS03060 or TERMP_RS03065 or TERMP_RS03070 or porB or porA or porD or TERMP_RS07715 or porA or TERMP_RS07730

18. acetyl-CoA:enzyme N6-(dihydrolipoyl)lysine S-acetyltransferase, EC 2.3.1.12
   dihydrolipoylprotein + acetyl-CoA(4-) <=> CoA + [Dihydrolipoyllysine-residue acetyltransferase] S-acetyldihydrolipoyllysine  (intracellular)
   Genes: porB or porA or porD or TERMP_RS07715 or porA or TERMP_RS07730

19. Acetaldehyde:NAD+ oxidoreductase, EC 1.17.1.4, 1.2.1.18, 1.2.1.19, 1.2.1.21, 1.2.1.22, 1.2.1.24, 1.2.1.28, 1.2.1.3, 1.2.1.31, 1.2.1.32, 1.2.1.36, 1.2.1.39, 1.2.1.41, 1.2.1.46, 1.2.1.47, 1.2.1.48, 1.2.1.5, 1.2.1.69, 1.2.1.8, 1.5.1.12
   H2O + acetaldehyde + NAD(+) <=> 2 H(+) + NADH(2-) + acetate  (intracellular)

20. Acetate:CoA ligase (ADP-forming), EC 6.2.1.13
   CoA + acetate + ATP <=> acetyl-CoA(4-) + ADP + phosphate  (intracellular)
   Genes: TERMP_RS03845 or acs or MetaCyc_GH3I_789_MONOMER or MetaCyc_GH3I_1128_MONOMER or MetaCyc_GH3I_1201_MONOMER or MetaCyc_GH3I_1347_MONOMER

21. Acetate:CoA ligase (AMP-forming), EC 6.2.1.1
   diphosphate(3-) + AMP + acetyl-CoA(4-) <=> CoA + acetate + ATP  (intracellular)
   Genes: TERMP_RS03845 or acs or MetaCyc_GH3I_789_MONOMER or MetaCyc_GH3I_1128_MONOMER or MetaCyc_GH3I_1201_MONOMER or MetaCyc_GH3I_1347_MONOMER

22. ethanol:NAD+ oxidoreductase, EC 1.1.1.1, 1.1.1.6, 1.1.1.71, 1.1.1.78
   H(+) + NADH(2-) + acetaldehyde <=> ethanol + NAD(+)  (intracellular)
   Genes: MetaCyc_GH3I_22_MONOMER or MetaCyc_GH3I_642_MONOMER

23. D-Fructose-1,6-bisphosphate 1-phosphohydrolase, EC 3.1.3.11
   H2O + D-fructofuranose 1,6-bisphosphate(4-) <=> beta-D-fructofuranose 6-phosphate(2-) + phosphate  (intracellular)
   Genes: fbp or TERMP_RS00025 or pfkC or MetaCyc_GH3I_1870_MONOMER

24. alpha-D-Glucose 6-phosphate ketol-isomerase, EC 5.3.1.9
   beta-D-fructofuranose 6-phosphate(2-) <=> alpha-D-glucose 6-phosphate(2-)  (intracellular)
   Genes: pgiA or MetaCyc_GH3I_3_MONOMER

25. alpha-D-Glucose 1-phosphate 1,6-phosphomutase, EC 5.4.2.10, 5.4.2.2, 5.4.2.5, 5.4.2.6, 5.4.2.8
   alpha-D-glucose 6-phosphate(2-) <=> alpha-D-glucose 1-phosphate(2-)  (intracellular)
   Genes: glmM or MetaCyc_GH3I_26_MONOMER

26. alpha-D-Glucose 6-phosphate ketol-isomerase, EC 5.1.3.15, 5.3.1.9
   alpha-D-glucose 6-phosphate(2-) <=> beta-D-glucose 6-phosphate(2-)  (intracellular)
   Genes: pgiA

27. D-glucose-6-phosphate aldose-ketose-isomerase, EC 5.3.1.9
   beta-D-fructofuranose 6-phosphate(2-) <=> beta-D-glucose 6-phosphate(2-)  (intracellular)
   Genes: pgiA or MetaCyc_GH3I_3_MONOMER

28. ADP:D-glucose 6-phosphotransferase, EC 2.7.1.147
   H(+) + AMP + beta-D-glucose 6-phosphate(2-) <=> beta-D-glucose + ADP  (intracellular)
   Genes: TERMP_RS00025 or pfkC or MetaCyc_GH3I_4_MONOMER

29. ATP:beta-D-glucose 6-phosphotransferase, EC 2.7.1.1, 2.7.1.2
   H(+) + beta-D-glucose 6-phosphate(2-) + ADP <=> beta-D-glucose + ATP  (intracellular)
   Genes: TERMP_RS00025 or pfkC

30. Polyphosphate:D-glucose 6-phosphotransferase, EC 2.7.1.63
   beta-D-glucose + an oligophosphate <=> an oligophosphate + beta-D-glucose 6-phosphate(2-)  (intracellular)
   Genes: TERMP_RS00025 or pfkC

31. Polyphosphate:D-glucose 6-phosphotransferase, EC 2.7.1.63
   an oligophosphate + alpha-D-glucose <=> an oligophosphate + alpha-D-glucose 6-phosphate(2-)  (intracellular)
   Genes: TERMP_RS00025 or pfkC

32. ADP:D-glucose 6-phosphotransferase, EC 2.7.1.147
   H(+) + AMP + alpha-D-glucose 6-phosphate(2-) <=> ADP + alpha-D-glucose  (intracellular)
   Genes: TERMP_RS00025 or pfkC

33. ATP:alpha-D-glucose 6-phosphotransferase, EC 2.7.1.1, 2.7.1.2
   H(+) + alpha-D-glucose 6-phosphate(2-) + ADP <=> ATP + alpha-D-glucose  (intracellular)
   Genes: TERMP_RS00025 or pfkC

34. alpha-D-Glucose 6-phosphate phosphohydrolase, EC 3.1.3.9
   H2O + alpha-D-glucose 6-phosphate(2-) <=> phosphate + alpha-D-glucose  (intracellular)
   Genes: TERMP_RS00025 or pfkC

35. D-glucose 1-epimerase, EC 5.1.3.3
   beta-D-glucose <=> alpha-D-glucose  (intracellular)

36. Salicin 6-phosphate glucohydrolase, EC 3.2.1.86
   H2O + salicin-6-phosphate <=> salicyl alcohol + beta-D-glucose 6-phosphate(2-)  (intracellular)
   Genes: MetaCyc_GH3I_991_MONOMER

37. Arbutin 6-phosphate glucohydrolase, EC 3.2.1.86
   H2O + arbutin 6-phosphate <=> hydroquinone + beta-D-glucose 6-phosphate(2-)  (intracellular)
   Genes: MetaCyc_GH3I_991_MONOMER

38. ADP:D-fructose-6-phosphate 1-phosphotransferase, EC 2.7.1.146
   H(+) + AMP + D-fructofuranose 1,6-bisphosphate(4-) <=> ADP + beta-D-fructofuranose 6-phosphate(2-)  (intracellular)
   Genes: TERMP_RS00025 or pfkC or fbp or MetaCyc_GH3I_1187_MONOMER

39. ATP:D-fructose-6-phosphate 1-phosphotransferase, EC 2.7.1.11
   H(+) + D-fructofuranose 1,6-bisphosphate(4-) + ADP <=> ATP + beta-D-fructofuranose 6-phosphate(2-)  (intracellular)
   Genes: TERMP_RS00025 or pfkC or fbp